AGORA2 Salmonella enterica subsp enterica serovar Enteritidis str 629163: Galactose metabolism
Organism: Salmonella enterica subsp enterica serovar Enteritidis str 629163
12 reactions and 20 genes.

- 6-Phospho-D-galactose <=> D-Tagatose 6-phosphate in the cytosol. galactose-6-phosphate isomerase (EC 5.3.1.26), encoded by SEEE9163_RS33645 or WP_000151703.1. MetaNetX MNXR55526.
- Galactitol 1-phosphate + NAD+ <=> H+ + NADH + D-Tagatose 6-phosphate in the cytosol. Galactitol-1-phosphate dehydrogenase (EC 1.1.1.251), encoded by (WP_000844185.1 or SEEE9163_RS36580) or (WP_000844185.1 or SEEE9163_RS36580). MetaNetX MNXR2713.
- D-Galactonate => 2-Dehydro-3-deoxy-D-galactonate + H2O in the cytosol. galactonate dehydratase (EC 4.2.1.6), encoded by SEEE9163_RS37310 or SEEE9163_RS37310. MetaNetX MNXR2500.
- 2-Dehydro-3-deoxy-D-galactonate + ATP => 2-Dehydro-3-deoxy-D-galactonate 6-phosphate + ADP + H+ in the cytosol. 2-dehydro-3-deoxygalactonokinase (EC 2.7.1.58), encoded by SEEE9163_RS37320. MetaNetX MNXR33792.
- 2-Dehydro-3-deoxy-D-galactonate 6-phosphate <=> Glyceraldehyde 3-phosphate + Pyruvate in the cytosol. 2-dehydro-3-deoxy-6-phosphogalactonate aldolase (EC 4.1.2.21), encoded by SEEE9163_RS37315 or SEEE9163_RS36335. MetaNetX MNXR55208.
- ATP + D-Galactose => ADP + D-galactopyranose 1-phosphate + H+ in the cytosol. Galactokinase (EC 2.7.1.6), encoded by SEEE9163_RS43975 or WP_001049364.1. MetaNetX MNXR32659.
- D-galactopyranose 1-phosphate + H+ + UTP <=> Diphosphate + UDP-D-galactose(2-) in the cytosol. Galactose-1-Phosphate Uridylyltransferase (EC 2.7.7.10, 2.7.7.64), encoded by SEEE9163_RS43970 or WP_000187473.1. Rhea 14212; KEGG R00502; MetaNetX MNXR100014.
- UDPglucose <=> UDP-D-galactose(2-) in the cytosol. UDPglucose 4-Epimerase (EC 5.1.3.2), encoded by WP_001265465.1 or SEEE9163_RS28610 or SEEE9163_RS43965. KEGG R00291; MetaNetX MNXR105057.
- D-galactopyranose 1-phosphate + UDPglucose <=> D-Glucose 1-phosphate + UDP-D-galactose(2-) in the cytosol. UDPglucose-Hexose-1-Phosphate Uridylyltransferase (EC 2.7.7.12), no gene assigned. KEGG R00955; MetaNetX MNXR105090.
- D-Glucose 1-phosphate + H+ + UTP <=> Diphosphate + UDPglucose in the cytosol. UTP-Glucose-1-Phosphate Uridylyltransferase (EC 2.7.7.9), encoded by WP_000729450.1 or WP_000981469.1 or SEEE9163_RS27385 or SEEE9163_RS28655. MetaNetX MNXR69105.
- Galactitol 1-phosphate + NAD+ <=> L-Tagatose 6-phosphate + NADH in the cytosol. galactitol-1-phosphate:NAD+ oxidoreductase, encoded by SEEE9163_RS36580 or WP_000844185.1.
- 1,4-Lactone + H2O <=> 4-Hydroxyacid + H+ in the cytosol. 1,4-Lactone hydroxyacylhydrolase, encoded by WP_000560527.1.